One subsystem of SRR9222102.asm1 (Gibbons-Lab/2021_microbiome_course_data), a genome-scale metabolic model of an organism or community that the file does not name: 17 reactions and 12 genes.
The model file names no subsystems; reactions are grouped by the subsystem or pathway that their identifiers have in BiGG, VMH, KEGG or MetaCyc, so a group may be only a fragment of its pathway.

reaction | equation | compartment | EC | gene rule | PMID
N-acetylglucosamine kinase | N-Acetyl-D-glucosamine + ATP => N-Acetyl-D-glucosamine 6-phosphate + ADP + H+ | cytosol | 2.7.1.59 | - | -
D-alanine-D-alanine dipeptidase | D-Alanyl-D-alanine + H2O => 2 D-Alanine | cytosol | 3.4.13.22 | k141_47_112 or k141_72_189 | -
L-alanyl-gamma-L-glutamate peptidase | L-alanine-L-glutamate + H2O => L-Alanine + L-Glutamate | cytosol | 3.4.13.18 | k141_47_114 | -
Murein D,D-endopeptidase (murein5px4p) (periplasm) | H2O + Two disacharide linked murein units, pentapeptide crosslinked tetrapeptide (A2pm->D-ala) (middle of chain) => Two linked disacharide pentapeptide and tetrapeptide murein units (uncrosslinked, middle of chain) | periplasm | - | k141_47_12 or k141_67_27 or k141_72_189 | -
Murein D,D-endopeptidase (murein4px4px4p) (periplasm) | H2O + Three disacharide linked murein units (tetrapeptide crosslinked tetrapeptide (A2pm->D-ala) & tetrapeptide corsslinked tetrapeptide (A2pm->D-ala)) (middle of chain) => Three disacharide linked murein units (tetrapeptide crosslinked tetrapeptide (A2pm->D-ala), one uncrosslinked tetrapaptide) (middle of chain) | periplasm | - | k141_47_12 or k141_67_27 or k141_72_189 | -
Murein lytic transglycosylase (murein4px4p4p) (periplasm) | Three disacharide linked murein units (tetrapeptide crosslinked tetrapeptide (A2pm->D-ala), one uncrosslinked tetrapaptide) (middle of chain) => N-Acetyl-D-glucosamine(anhydrous)N-Acetylmuramyl-tetrapeptide + Two disacharide linked murein units, tetrapeptide corsslinked tetrapeptide (A2pm->D-ala) (middle of chain) | periplasm | - | - | -
N-Acetyl-D-glucosamine(anhydrous)N-Acetylmuramyl-tetrapeptide amidase (periplasm) | N-Acetyl-D-glucosamine(anhydrous)N-Acetylmuramyl-tetrapeptide + H2O => L-alanine-D-glutamate-meso-2,6-diaminoheptanedioate-D-alanine + N-Acetyl-D-glucosamine(anhydrous)N-Acetylmuramic acid | periplasm | - | k141_59_17 or k141_62_9 | -
Tetrapeptide (LalaDgluMdapDala) transport via ABC system (periplasm) | L-alanine-D-glutamate-meso-2,6-diaminoheptanedioate-D-alanine [periplasm] + ATP [cytosol] + H2O [cytosol] => L-alanine-D-glutamate-meso-2,6-diaminoheptanedioate-D-alanine [cytosol] + ADP [cytosol] + H+ [cytosol] + Phosphate [cytosol] | several | - | (k141_23_29 and k141_23_30) or (k141_23_29 and k141_23_30 and k141_23_31) or (k141_23_29 and k141_23_30 and k141_23_31 and k141_23_32) | -
UDP-N-acetylmuramate:L-alanyl-gamma-D-glutamyl-meso-diaminopimelate-D-alanine ligase | L-alanine-D-glutamate-meso-2,6-diaminoheptanedioate-D-alanine + ATP + UDP-N-acetylmuramate => ADP + H+ + Phosphate + UDP-N-acetylmuramoyl-L-alanyl-D-gamma-glutamyl-meso-2,6-diaminopimelate-D-alanine | cytosol | - | k141_72_47 | -
UDP-N-acetylmuramoyl-L-alanyl-D-gamma-glutamyl-meso-2,6-diaminopimelate-D-alanine L,D-carboxypeptidase | H2O + UDP-N-acetylmuramoyl-L-alanyl-D-gamma-glutamyl-meso-2,6-diaminopimelate-D-alanine => D-Alanine + UDP-N-acetylmuramoyl-L-alanyl-D-gamma-glutamyl-meso-2,6-diaminopimelate | cytosol | - | - | -
Murein D,D-endopeptidase (murein4px4p) (periplasm) | H2O + Two disacharide linked murein units, tetrapeptide corsslinked tetrapeptide (A2pm->D-ala) (middle of chain) => Two linked disacharide tetrapeptide murein units (uncrosslinked, middle of chain) | periplasm | - | k141_47_12 or k141_67_27 or k141_72_189 | -
Murein lytic transglycosylase (murein4p4p) (periplasm) | Two linked disacharide tetrapeptide murein units (uncrosslinked, middle of chain) => 2 N-Acetyl-D-glucosamine(anhydrous)N-Acetylmuramyl-tetrapeptide | periplasm | - | - | -
Murein L,D-endopeptidase (murein5px3p) (periplasm) | H2O + Two disacharide linked murein units, pentapeptide corsslinked tripeptide (A2pm->A2pm) (middle of chain) => Two linked disacharide pentapeptide and tripeptide murein units (uncrosslinked, middle of chain) | periplasm | - | - | -
Murein lytic transglycosylase (murein4p3p) (periplasm) | Two linked disacharide tetrapeptide and tripeptide murein units (uncrosslinked, middle of chain) => N-Acetyl-D-glucosamine(anhydrous)N-Acetylmuramyl-tripeptide + N-Acetyl-D-glucosamine(anhydrous)N-Acetylmuramyl-tetrapeptide | periplasm | - | - | -
N-Acetyl-D-glucosamine(anhydrous)N-Acetylmuramyl-tripeptide amidase (periplasm) | N-Acetyl-D-glucosamine(anhydrous)N-Acetylmuramyl-tripeptide + H2O => L-alanine-D-glutamate-meso-2,6-diaminoheptanedioate + N-Acetyl-D-glucosamine(anhydrous)N-Acetylmuramic acid | periplasm | - | k141_59_17 or k141_62_9 | -
Tripeptide (LalaDgluMdap) transport via ABC system (periplasm) | L-alanine-D-glutamate-meso-2,6-diaminoheptanedioate [periplasm] + ATP [cytosol] + H2O [cytosol] => L-alanine-D-glutamate-meso-2,6-diaminoheptanedioate [cytosol] + ADP [cytosol] + H+ [cytosol] + Phosphate [cytosol] | several | - | (k141_23_29 and k141_23_30) or (k141_23_29 and k141_23_30 and k141_23_31) or (k141_23_29 and k141_23_30 and k141_23_31 and k141_23_32) | -
UDP-N-acetylmuramate:L-alanyl-gamma-D-glutamyl-meso-diaminopimelate ligase | L-alanine-D-glutamate-meso-2,6-diaminoheptanedioate + ATP + UDP-N-acetylmuramate => ADP + H+ + Phosphate + UDP-N-acetylmuramoyl-L-alanyl-D-gamma-glutamyl-meso-2,6-diaminopimelate | cytosol | - | k141_72_47 | -

Genes: k141_23_29, k141_23_30, k141_23_31, k141_23_32, k141_59_17, k141_62_9, k141_47_112, k141_72_189, k141_47_114, k141_47_12, k141_67_27, k141_72_47

Subsystem: Murein Recycling